agita_genomic (mishakula-group/Dechloromonas_agitata_GSM): PWY-8017-2
Organism: an organism or community that the file does not name
9 reactions and 1 gene.

1. L-Aspartate:2-oxoglutarate aminotransferase, EC 2.6.1.1, 2.6.1.57, 2.6.1.27
   2-Oxoglutarate-c0 + L-Aspartate-c0 ⇌ L-Glutamate-c0 + Oxaloacetate-c0  (cytosol)
   Genes: NZ_KI912532_1_2686672_2685488

2. L-Tryptophan:2-oxoglutarate aminotransferase, EC 2.6.1.1, 2.6.1.57, 2.6.1.27
   2-Oxoglutarate-c0 + L-Tryptophan-c0 ⇌ L-Glutamate-c0 + Indolepyruvate-c0  (cytosol)
   Genes: NZ_KI912532_1_2686672_2685488

3. L-Phenylalanine:2-oxoglutarate aminotransferase, EC 2.6.1.57
   2-Oxoglutarate-c0 + L-Phenylalanine-c0 ⇌ L-Glutamate-c0 + Phenylpyruvate-c0  (cytosol)
   Genes: NZ_KI912532_1_2686672_2685488

4. L-tyrosine:2-oxoglutarate aminotransferase, EC 2.6.1.57
   2-Oxoglutarate-c0 + L-Tyrosine-c0 ⇌ L-Glutamate-c0 + p-hydroxyphenylpyruvate-c0  (cytosol)
   Genes: NZ_KI912532_1_2686672_2685488

5. L-Cysteine:2-oxoglutarate aminotransferase, EC 2.6.1.1, 2.6.1.57, 2.6.1.27
   2-Oxoglutarate-c0 + L-Cysteine-c0 ⇌ L-Glutamate-c0 + Mercaptopyruvate-c0  (cytosol)
   Genes: NZ_KI912532_1_2686672_2685488

6. L-cysteate:2-oxoglutarate aminotransferase, EC 2.6.1.1, 2.6.1.57, 2.6.1.27
   2-Oxoglutarate-c0 + L-Cysteate-c0 ⇌ L-Glutamate-c0 + 3-Sulfopyruvate-c0  (cytosol)
   Genes: NZ_KI912532_1_2686672_2685488

7. 3-Sulfino-L-alanine:2-oxoglutarate aminotransferase, EC 2.6.1.1, 2.6.1.57, 2.6.1.27
   2-Oxoglutarate-c0 + 3-Sulfinoalanine-c0 ⇌ L-Glutamate-c0 + 3-Sulfinopyruvate  (cytosol)
   Genes: NZ_KI912532_1_2686672_2685488

8. 5-Hydroxy-L-tryptophan:2-oxoglutarate aminotransferase, EC 2.6.1.1, 2.6.1.57, 2.6.1.27
   2-Oxoglutarate-c0 + 5-Hydroxy-L-tryptophan ⇌ L-Glutamate-c0 + 5-Hydroxyindolepyruvate  (cytosol)
   Genes: NZ_KI912532_1_2686672_2685488

9. L-erythro-4-Hydroxyglutamate:2-oxoglutarate aminotransferase, EC 2.6.1.1, 2.6.1.57, 2.6.1.27
   2-Oxoglutarate-c0 + L-erythro-4-Hydroxyglutamate-c0 ⇌ L-Glutamate-c0 + (2R)-2-hydroxy-4-oxopentanedioate  (cytosol)
   Genes: NZ_KI912532_1_2686672_2685488